Alternate Carbon Metabolism in an organism or community that the file does not name
Subsystem of E. coli iJR904 (bioasp/meneco-pp), a genome-scale metabolic model of an organism or community that the file does not name. It holds 93 reactions.
The model file names no subsystems; reactions are grouped by the subsystem or pathway that their identifiers have in BiGG, VMH, KEGG or MetaCyc, so a group may be only a fragment of its pathway.

1. 2-dehydro-D-gluconate reductase (NADH)
   2-Dehydro-D-gluconate + H+ + Nicotinamide adenine dinucleotide - reduced → D-Gluconate + Nicotinamide adenine dinucleotide  (cytosol)

2. 5-dehydro-D-gluconate reductase, EC 1.1.1, 1.1.1.69
   5-Dehydro-D-gluconate + H+ + Nicotinamide adenine dinucleotide phosphate - reduced ⇌ Nicotinamide adenine dinucleotide phosphate + D-Gluconate  (cytosol)

3. Gluconokinase, EC 2.7.1.12
   ATP C10H12N5O13P3 + D-Gluconate → ADP C10H12N5O10P2 + H+ + 6-Phospho-D-gluconate  (cytosol)

4. 2-dehydro-D-gluconate reductase (NADPH), EC 1.1.1.215
   2-Dehydro-D-gluconate + H+ + Nicotinamide adenine dinucleotide phosphate - reduced → Nicotinamide adenine dinucleotide phosphate + D-Gluconate  (cytosol)

5. 2-dehydro-L-gulonate reductase (NADH)
   2-Dehydro-L-gulonate + H+ + Nicotinamide adenine dinucleotide - reduced → idon-L + Nicotinamide adenine dinucleotide  (cytosol)

6. L-idonate 5-dehydrogenase, EC 1.1.1.264, 1.1.1.366
   5-Dehydro-D-gluconate + H+ + Nicotinamide adenine dinucleotide - reduced ⇌ idon-L + Nicotinamide adenine dinucleotide  (cytosol)

7. 2-dehydro-L-gulonate reductase (NADPH)
   2-Dehydro-L-gulonate + H+ + Nicotinamide adenine dinucleotide phosphate - reduced → Nicotinamide adenine dinucleotide phosphate + idon-L  (cytosol)

8. 3-hydroxycinnamate hydroxylase, EC 1.14.13.127
   3-hydroxycinnamic acid + H+ + Nicotinamide adenine dinucleotide - reduced + O2 → 2,3-dihydroxicinnamic acid + H2O + Nicotinamide adenine dinucleotide  (cytosol)

9. 2,3-dihydroxycinnamate 1,2-dioxygenase, EC 1.13.11.16
   2,3-dihydroxicinnamic acid + O2 → 2-hydroxy-6-ketononatrienedioate  (cytosol)

10. 2-hydroxy-6-ketononotrienedioate hydrolase, EC 3.7.1.14
   H2O + 2-hydroxy-6-ketononatrienedioate → 2 H+ + 2-Oxopent-4-enoate + Fumarate  (cytosol)

11. 3-(3-hydroxy-phenyl)propionate hydroxylase, EC 1.14.13.127
   3-(3-hydroxy-phenyl)propionate + H+ + Nicotinamide adenine dinucleotide - reduced + O2 → H2O + Nicotinamide adenine dinucleotide + 3-(2,3-Dihydroxyphenyl)propanoate  (cytosol)

12. Arbutin 6-phosphate glucohydrolase, EC 3.2.1.86
   Arbutin 6-phosphate + H2O → D-Glucose 6-phosphate + Hydroquinone  (cytosol)

13. Alpha,alpha-trehalose-phosphate synthase (UDP-forming), EC 2.4.1.15
   D-Glucose 6-phosphate + UDPglucose → Alpha,alpha'-Trehalose 6-phosphate + H+ + UDP C9H11N2O12P2  (cytosol)

14. Trehalose-6-phosphate hydrolase, EC 3.2.1.122, 3.2.1.93
   H2O + Alpha,alpha'-Trehalose 6-phosphate → D-Glucose 6-phosphate + glc-D  (cytosol)

15. Trehalose-phosphatase, EC 3.1.3.12
   H2O + Alpha,alpha'-Trehalose 6-phosphate → Phosphate + Trehalose  (cytosol)

16. Alpha,alpha-trehalase, EC 3.2.1.28
   H2O + Trehalose → 2 glc-D  (cytosol)

17. Acetyl-CoA:acetoacetyl-CoA transferase, EC 2.8.3.8, 2.8.3.9
   Acetoacetate + Acetyl-CoA → Acetate + Acetoacetyl-CoA  (cytosol)

18. N-Acetylneuraminate lyase, EC 4.1.3.3
   N-Acetylneuraminate → Pyruvate + N-Acetyl-D-mannosamine  (cytosol)

19. N-acetyl-D-mannosamine kinase, EC 2.7.1.60
   N-Acetyl-D-mannosamine + ATP C10H12N5O13P3 → ADP C10H12N5O10P2 + H+ + N-Acetyl-D-mannosamine 6-phosphate  (cytosol)

20. 2-dehydro-3-deoxy-6-phosphogalactonate aldolase, EC 4.1.2.21, 4.1.2.55
   2-Dehydro-3-deoxy-D-galactonate 6-phosphate ⇌ Pyruvate + Glyceraldehyde 3-phosphate  (cytosol)

21. Tagatose-bisphosphate aldolase, EC 4.1.2.40
   tagdp-D ⇌ Glyceraldehyde 3-phosphate + Dihydroxyacetone phosphate  (cytosol)

22. L-fuculose 1-phosphate aldolase, EC 4.1.2.17
   L-Fuculose 1-phosphate ⇌ lald-L + Dihydroxyacetone phosphate  (cytosol)

23. Glycerol-3-phosphate dehydrogenase (NADP), EC 1.1.1.94
   Glycerol 3-phosphate + Nicotinamide adenine dinucleotide phosphate ⇌ H+ + Nicotinamide adenine dinucleotide phosphate - reduced + Dihydroxyacetone phosphate  (cytosol)

24. Rhamnulose-1-phosphate aldolase, EC 4.1.2.19
   L-Rhamnulose 1-phosphate ⇌ lald-L + Dihydroxyacetone phosphate  (cytosol)

25. Lactaldehyde dehydrogenase, EC 1.2.1.22
   H2O + lald-L + Nicotinamide adenine dinucleotide → 2 H+ + lac-L + Nicotinamide adenine dinucleotide - reduced  (cytosol)

26. Methylisocitrate lyase, EC 4.1.3.30
   Methylisocitrate ⇌ Pyruvate + Succinate  (cytosol)

27. N-acetylglucosamine-6-phosphate deacetylase, EC 3.5.1.25
   N-Acetyl-D-glucosamine 6-phosphate + H2O → Acetate + D-Glucosamine 6-phosphate  (cytosol)

28. Glucosamine-6-phosphate deaminase, EC 3.5.99.6
   D-Glucosamine 6-phosphate + H2O → Ammonium + D-Fructose 6-phosphate  (cytosol)

29. Mannitol-1-phosphate 5-dehydrogenase, EC 1.1.1.17
   D-Mannitol 1-phosphate + Nicotinamide adenine dinucleotide ⇌ H+ + D-Fructose 6-phosphate + Nicotinamide adenine dinucleotide - reduced  (cytosol)

30. Mannose-6-phosphate isomerase, EC 5.3.1.8
   D-Mannose 6-phosphate ⇌ D-Fructose 6-phosphate  (cytosol)

31. Sorbitol-6-phosphate dehydrogenase, EC 1.1.1.140
   Nicotinamide adenine dinucleotide + D-Sorbitol 6-phosphate ⇌ H+ + D-Fructose 6-phosphate + Nicotinamide adenine dinucleotide - reduced  (cytosol)

32. Cinnamate dioxygenase, EC 1.14.12.19
   Trans-Cinnamate + H+ + Nicotinamide adenine dinucleotide - reduced + O2 → Nicotinamide adenine dinucleotide + Cis-3-(3-carboxyethenyl)-3,5-cyclohexadiene-1,2-diol  (cytosol)

33. 2,3-dihydroxycinnamate dehydrogenase, EC 1.3.1.87
   Cis-3-(3-carboxyethenyl)-3,5-cyclohexadiene-1,2-diol + Nicotinamide adenine dinucleotide → H+ + 2,3-dihydroxicinnamic acid + Nicotinamide adenine dinucleotide - reduced  (cytosol)

34. 2-dehydro-3-deoxygalactonokinase, EC 2.7.1.178, 2.7.1.58
   2-Dehydro-3-deoxy-D-galactonate + ATP C10H12N5O13P3 → ADP C10H12N5O10P2 + H+ + 2-Dehydro-3-deoxy-D-galactonate 6-phosphate  (cytosol)

35. 2,5-diketo-D-gluconate reductase (NADH)
   2,5-diketo-D-gluconate + H+ + Nicotinamide adenine dinucleotide - reduced → 5-Dehydro-D-gluconate + Nicotinamide adenine dinucleotide  (cytosol)

36. L-indonate 5-dehydrogenase (NADP), EC 1.1.1.264
   5-Dehydro-D-gluconate + H+ + Nicotinamide adenine dinucleotide phosphate - reduced → Nicotinamide adenine dinucleotide phosphate + idon-L  (cytosol)

37. 2,5-diketo-D-gluconate reductase (NADPH), EC 1.1.1, 1.1.1.215
   2,5-diketo-D-gluconate + H+ + Nicotinamide adenine dinucleotide phosphate - reduced → 5-Dehydro-D-gluconate + Nicotinamide adenine dinucleotide phosphate  (cytosol)

38. L-fucose isomerase, EC 5.3.1.3
   fuc-L ⇌ fcl-L  (cytosol)

39. L-fuculokinase, EC 2.7.1.51
   ATP C10H12N5O13P3 + fcl-L → ADP C10H12N5O10P2 + H+ + L-Fuculose 1-phosphate  (cytosol)

40. Beta-fructofuranosidase, EC 3.2.1.26
   H2O + Sucrose 6-phosphate → D-Glucose 6-phosphate + D-Fructose  (cytosol)

41. Fructose-1-phosphate kinase, EC 2.7.1.56
   ATP C10H12N5O13P3 + D-Fructose 1-phosphate → ADP C10H12N5O10P2 + H+ + D-Fructose 1,6-bisphosphate  (cytosol)

42. A-galactosidase (melibiose), EC 3.2.1.22
   H2O + Melibiose C12H22O11 → D-Galactose + glc-D  (cytosol)

43. Galactokinase, EC 2.7.1.6
   ATP C10H12N5O13P3 + D-Galactose ⇌ ADP C10H12N5O10P2 + H+ + Alpha-D-Galactose 1-phosphate  (cytosol)

44. UDPglucose--hexose-1-phosphate uridylyltransferase, EC 2.7.7.12
   Alpha-D-Galactose 1-phosphate + UDPglucose ⇌ D-Glucose 1-phosphate + UDPgalactose  (cytosol)

45. Maltodextrin phosphorylase (maltopentaose), EC 2.4.1.1
   Maltopentaose + Phosphate ⇌ D-Glucose 1-phosphate + Maltotetraose  (cytosol)

46. Maltodextrin phosphorylase (maltohexaose), EC 2.4.1.1
   Maltohexaose + Phosphate ⇌ D-Glucose 1-phosphate + Maltopentaose  (cytosol)

47. Maltodextrin phosphorylase (maltoheptaose), EC 2.4.1.1
   Maltoheptaose + Phosphate ⇌ Maltohexaose + D-Glucose 1-phosphate  (cytosol)

48. Amylomaltase (maltohexaose), EC 2.4.1.25
   Maltose C12H22O11 + Maltohexaose → glc-D + Maltoheptaose  (cytosol)

49. Maltodextrin glucosidase (maltoheptaose), EC 3.2.1.20
   H2O + Maltoheptaose → Maltohexaose + glc-D  (cytosol)

50. Maltodextrin glucosidase (maltohexaose), EC 3.2.1.20
   H2O + Maltohexaose → glc-D + Maltopentaose  (cytosol)

51. Amylomaltase (maltopentaose), EC 2.4.1.25
   Maltose C12H22O11 + Maltopentaose → Maltohexaose + glc-D  (cytosol)

52. Amylomaltase (maltotetraose), EC 2.4.1.25
   Maltose C12H22O11 + Maltotetraose → glc-D + Maltopentaose  (cytosol)

53. Maltodextrin glucosidase (maltotetraose)
   H2O + Maltotetraose → Maltotriose C18H32O16 + glc-D  (cytosol)

54. UDPglucose 4-epimerase, EC 5.1.3.2
   UDPglucose ⇌ UDPgalactose  (cytosol)

55. Glucarate dehydratase, EC 4.2.1.40
   D-Glucarate → H2O + 5-Dehydro-4-deoxy-D-glucarate  (cytosol)

56. 5-dehydro-4-deoxyglucarate aldolase, EC 4.1.2.20
   5-Dehydro-4-deoxy-D-glucarate → Pyruvate + 2-Hydroxy-3-oxopropanoate  (cytosol)

57. Hydroxypyruvate isomerase, EC 5.3.1.22
   Hydroxypyruvate ⇌ 2-Hydroxy-3-oxopropanoate  (cytosol)

58. Galactitol-1-phosphate dehydrogenase, EC 1.1.1.251, 1.1.1.
   Galactitol 1-phosphate + Nicotinamide adenine dinucleotide ⇌ H+ + tag6p-D + Nicotinamide adenine dinucleotide - reduced  (cytosol)

59. Glycerol dehydrogenase, EC 1.1.1.6
   Glycerol + Nicotinamide adenine dinucleotide → H+ + Dihydroxyacetone + Nicotinamide adenine dinucleotide - reduced  (cytosol)

60. Dihydroxyacetone phosphotransferase, EC 2.7.1.121
   Dihydroxyacetone + Phosphoenolpyruvate → Pyruvate + Dihydroxyacetone phosphate  (cytosol)

61. Glucuronate isomerase (D-glucuronate), EC 5.3.1.12
   D-Glucuronate ⇌ D-Fructuronate  (cytosol)

62. Mannonate oxidoreductase, EC 1.1.1.57
   D-Mannonate + Nicotinamide adenine dinucleotide ⇌ H+ + D-Fructuronate + Nicotinamide adenine dinucleotide - reduced  (cytosol)

63. 2-hydroxy-6-ketonona-2,4-dienedioic acid hydrolase, EC 3.7.1.14
   H2O + 2-Hydroxy-6-oxonona-2,4-diene-1,9-dioate → Succinate + 2 H+ + 2-Oxopent-4-enoate  (cytosol)

64. Hydroxypyruvate reductase (NADH), EC 1.1.1.26, 1.1.1.29, 1.1.1.81
   H+ + Hydroxypyruvate + Nicotinamide adenine dinucleotide - reduced → Nicotinamide adenine dinucleotide + (R)-Glycerate  (cytosol)

65. Hydroxypyruvate reductase (NADPH), EC 1.1.1, 1.1.1.79, 1.1.1.81
   H+ + Hydroxypyruvate + Nicotinamide adenine dinucleotide phosphate - reduced → Nicotinamide adenine dinucleotide phosphate + (R)-Glycerate  (cytosol)

66. 3-keto-L-gulonate 6-phosphate decarboxylase, EC 4.1.1.85
   3-keto-L-gulonate-6-phosphate + H+ → CO2 + xu5p-L  (cytosol)

67. L-xylulose 5-phosphate 3-epimerase, EC 5.-.-.-, 5.1.3.22
   xu5p-L → ru5p-L  (cytosol)

68. L-ribulose-phosphate 4-epimerase, EC 5.1.3.4
   ru5p-L ⇌ xu5p-D  (cytosol)

69. 2-methylcitrate dehydratase, EC 4.2.1.79
   2-Methylcitrate → H2O + Cis-2-Methylaconitate  (cytosol)

70. Methylmalonyl-CoA epimerase, EC 5.1.99.1
   (R)-Methylmalonyl-CoA ⇌ (S)-Methylmalonyl-CoA  (cytosol)

71. D-mannonate hydrolyase, EC 4.2.1.8
   D-Mannonate → 2-Dehydro-3-deoxy-D-gluconate + H2O  (cytosol)

72. 2-dehydro-3-deoxygluconokinase, EC 2.7.1.178, 2.7.1.45
   2-Dehydro-3-deoxy-D-gluconate + ATP C10H12N5O13P3 → ADP C10H12N5O10P2 + 2-Dehydro-3-deoxy-D-gluconate 6-phosphate + H+  (cytosol)

73. 2-Oxobutanoate formate lyase, EC 2.3.1, 2.3.1.54
   2-Oxobutanoate + Coenzyme A → Propanoyl-CoA + Formate  (cytosol)

74. Phosphate acetyltransferase, EC 2.3.1.222, 2.3.1.8
   Phosphate + Propanoyl-CoA → Propanoyl phosphate + Coenzyme A  (cytosol)

75. Propionate kinase, EC 2.7.2.15
   ADP C10H12N5O10P2 + Propanoyl phosphate ⇌ ATP C10H12N5O13P3 + Propionate (n-C3:0)  (cytosol)

76. Acetate-CoA ligase (ADP-forming), EC 6.2.1.13
   ATP C10H12N5O13P3 + Coenzyme A + Propionate (n-C3:0) → ADP C10H12N5O10P2 + Propanoyl-CoA + Phosphate  (cytosol)

77. Phenylacetate-CoA ligase, EC 6.2.1.30
   ATP C10H12N5O13P3 + Coenzyme A + Phenylacetic acid → Diphosphate + AMP C10H12N5O7P + Phenylacetyl-CoA  (cytosol)

78. Phosphoglycolate phosphatase, EC 3.1.3.18
   2-Phosphoglycolate + H2O → Phosphate + Glycolate C2H3O3  (cytosol)

79. Glycolate oxidase
   2-Demethylmenaquinone 8 + Glycolate C2H3O3 → 2-Demethylmenaquinol 8 + Glyoxylate  (cytosol)

80. Phosphomannomutase, EC 5.4.2.8
   D-Mannose 1-phosphate ⇌ D-Mannose 6-phosphate  (cytosol)

81. Phosphopentomutase, EC 5.4.2, 5.4.2.2, 5.4.2.7
   Alpha-D-Ribose 1-phosphate ⇌ Alpha-D-Ribose 5-phosphate  (cytosol)

82. Phosphopentomutase 2 (deoxyribose), EC 5.4.2.7
   2-Deoxy-D-ribose 1-phosphate ⇌ 2-Deoxy-D-ribose 5-phosphate  (cytosol)

83. Deoxyribose-phosphate aldolase, EC 4.1.2.4
   2-Deoxy-D-ribose 5-phosphate → Acetaldehyde + Glyceraldehyde 3-phosphate  (cytosol)

84. Aldehyde dehydrogenase (acetaldehyde, NAD), EC 1.2.1.3, 1.2.1.5
   Acetaldehyde + H2O + Nicotinamide adenine dinucleotide → Acetate + 2 H+ + Nicotinamide adenine dinucleotide - reduced  (cytosol)

85. Phenylpropanoate Dioxygenase, EC 1.14.12.19
   H+ + Nicotinamide adenine dinucleotide - reduced + O2 + Phenylpropanoate → Cis-3-(3-carboxyethyl)-3,5-cyclohexadiene-1,2-diol + Nicotinamide adenine dinucleotide  (cytosol)

86. 2,3-dihydroxyphenylpropionate dehydrogenase, EC 1.3.1.87
   Cis-3-(3-carboxyethyl)-3,5-cyclohexadiene-1,2-diol + Nicotinamide adenine dinucleotide → H+ + 3-(2,3-Dihydroxyphenyl)propanoate + Nicotinamide adenine dinucleotide - reduced  (cytosol)

87. Ribokinase, EC 2.7.1.15
   ATP C10H12N5O13P3 + rib-D → ADP C10H12N5O10P2 + H+ + Alpha-D-Ribose 5-phosphate  (cytosol)

88. L-rhamnose isomerase, EC 5.3.1.14
   L-Rhamnose ⇌ L-Rhamnulose  (cytosol)

89. Rhamnulokinase, EC 2.7.1.5
   ATP C10H12N5O13P3 + L-Rhamnulose → ADP C10H12N5O10P2 + H+ + L-Rhamnulose 1-phosphate  (cytosol)

90. Tagaturonate reductase, EC 1.1.1.58
   D-Altronate + Nicotinamide adenine dinucleotide ⇌ H+ + D-Tagaturonate + Nicotinamide adenine dinucleotide - reduced  (cytosol)

91. Taurine dioxygenase, EC 1.14.11.17
   2-Oxoglutarate + O2 + Taurine C2H7NO3S → Sulfite + CO2 + Succinate + H+ + Aminoacetaldehyde  (cytosol)

92. Xylose isomerase, EC 5.3.1.5
   xyl-D ⇌ xylu-D  (cytosol)

93. Xylulokinase, EC 2.7.1.17
   ATP C10H12N5O13P3 + xylu-D → ADP C10H12N5O10P2 + H+ + xu5p-D  (cytosol)